Riboflavin metabolism in Yarrowia lipolytica CLIB122
Subsystem of blankName (JBiaggi/GECKO), a genome-scale metabolic model of Yarrowia lipolytica CLIB122. It holds 11 reactions and 9 genes.

reaction | equation | compartment | EC | gene rule | PMID
3,4-dihydroxy-2-butanone-4-phosphate synthase | D-ribulose 5-phosphate => H+_p+1 + formate + 2-hydroxy-3-oxobutyl phosphate | cytoplasm | - | YALI0B08965g | -
2,5-diamino-6-ribitylamino-4(3H)-pyrimidinone 5'-phosphate deaminase | H+_p+1 + H2O + 2,5-diamino-6-(5-phosphono)ribitylamino-4(3H)-pyrimidinone => 5-amino-6-(5-phosphoribitylamino)uracil + ammonium | cytoplasm | - | YALI0F12199g | -
2,5-diamino-6-ribosylamino-4(3H)-pyrimidinone 5'-phosphate reductase (NADPH) | H+_p+1 + 2,5-diamino-4-hydroxy-6-(5-phosphoribosylamino)pyrimidine + NADPH => 2,5-diamino-6-(5-phosphono)ribitylamino-4(3H)-pyrimidinone + NADP(+) | cytoplasm | - | YALI0D06501g | -
FMN adenylyltransferase | H+_p+1 + ATP + FMN => diphosphate + FAD | cytoplasm | - | YALI0D25564g | -
riboflavin synthase | 2-hydroxy-3-oxobutyl phosphate + 5-amino-6-(D-ribitylamino)uracil => 2 H2O + phosphate + 6,7-dimethyl-8-(1-D-ribityl)lumazine | cytoplasm | - | YALI0A12045g | -
riboflavin synthase | 2 6,7-dimethyl-8-(1-D-ribityl)lumazine => riboflavin + 5-amino-6-(D-ribitylamino)uracil | cytoplasm | - | YALI0C01111g | -
riboflavin kinase | ATP + riboflavin => H+_p+1 + ADP + FMN | cytoplasm | - | YALI0B01826g | -
acid phosphatase (secreted) | FMN + H2O => phosphate + riboflavin | extracellular | - | YALI0C06930g | -
GTP cyclohydrolase II | 3 H2O + GTP => 2 H+_p+1 + formate + 2,5-diamino-4-hydroxy-6-(5-phosphoribosylamino)pyrimidine + diphosphate | cytoplasm | - | YALI0E02288g | -
riboflavin kinase | ATP + riboflavin => H+_p+1 + ADP + FMN | mitochondrion | - | YALI0B01826g | -
FMN adenylyltransferase | H+_p+1 + ATP + FMN => diphosphate + FAD | mitochondrion | - | - | -